One subsystem of blankName (saracardoso/Metabolic_Models), a genome-scale metabolic model of Homo sapiens: 112 reactions and 8 genes.

1. MAR00161, EC 2.3.1.7
   CoA + O-butanoylcarnitine <=> butyryl-CoA + L-carnitine  (mitochondria)
   Genes: CRAT or CPT2
   Evidence: PMID 12133002, 4475632, 5810070

2. MAR00160
   L-carnitine [cytosol] + O-butanoylcarnitine [mitochondria] <=> L-carnitine [mitochondria] + O-butanoylcarnitine [cytosol]
   Genes: SLC25A20
   Evidence: PMID 14598172, 18406340, 6361812, 8132483, 1735445, 1988962, 2351134, 2355017, 7892212

3. MAR00162
   L-carnitine [mitochondria] + L-octanoylcarnitine [cytosol] <=> L-carnitine [cytosol] + L-octanoylcarnitine [mitochondria]
   Genes: SLC25A20
   Evidence: PMID 14598172, 18406340, 6361812, 8132483, 1735445, 1988962, 2351134, 2355017, 7892212

4. MAR02596
   L-carnitine [cytosol] + O-propanoylcarnitine [mitochondria] <=> L-carnitine [mitochondria] + O-propanoylcarnitine [cytosol]
   Genes: SLC25A20 or SLC25A29
   Evidence: PMID 14598172, 18406340, 6361812, 8132483, 1735445, 1988962, 2351134, 2355017, 7892212

5. MAR00163, EC 2.3.1.137
   CoA + L-octanoylcarnitine <=> L-carnitine + octanoyl-CoA  (mitochondria)
   Genes: CROT
   Evidence: PMID 1735445, 1988962, 2355017, 6361812, 7892212

6. MAR02592
   L-carnitine [mitochondria] + O-acetylcarnitine [cytosol] => L-carnitine [cytosol] + O-acetylcarnitine [mitochondria]
   Genes: SLC25A20 or SLC25A29
   Evidence: PMID 14598172, 18406340, 6361812, 8132483, 1735445, 1988962, 2351134, 2355017, 7892212

7. MAR02603
   dodecanoylcarnitine [mitochondria] + L-carnitine [cytosol] <=> dodecanoylcarnitine [cytosol] + L-carnitine [mitochondria]
   Genes: SLC22A9 or SLC22A1 or SLC25A20 or SLC25A29 or SLC22A4

8. MAR02593, EC 2.3.1.7
   CoA + O-acetylcarnitine <=> acetyl-CoA + L-carnitine  (mitochondria)
   Genes: CRAT or CPT2
   Evidence: PMID 14598172, 2351134, 6361812, 8132483

9. MAR02598, EC 2.3.1.7
   CoA + O-propanoylcarnitine <=> L-carnitine + propanoyl-CoA  (mitochondria)
   Genes: CRAT or CPT2
   Evidence: PMID 12133002, 4475632, 5810070

10. MAR02600
   L-carnitine [mitochondria] + malonyl-carnitin [cytosol] => L-carnitine [cytosol] + malonyl-carnitin [mitochondria]
   Genes: SLC22A9 or SLC22A1 or SLC25A20 or SLC25A29 or SLC22A4
   Evidence: PMID 14598172, 18406340, 6361812, 8132483, 1735445, 1988962, 2351134, 2355017, 7892212

11. MAR02606
   L-carnitine [cytosol] + tridecanoylcarnitine [mitochondria] <=> L-carnitine [mitochondria] + tridecanoylcarnitine [cytosol]
   Genes: SLC22A9 or SLC22A1 or SLC25A20 or SLC25A29 or SLC22A4

12. MAR02601, EC 2.3.1.7
   CoA + malonyl-carnitin <=> L-carnitine + malonyl-CoA  (mitochondria)
   Genes: CRAT or CPT2
   Evidence: PMID 1735445, 1988962, 2355017, 6361812, 7892212

13. MAR02604, EC 2.3.1.7
   CoA + dodecanoylcarnitine <=> lauroyl-CoA + L-carnitine  (mitochondria)
   Genes: CRAT or CPT2

14. MAR02607, EC 2.3.1.7
   CoA + tridecanoylcarnitine <=> L-carnitine + tridecanoyl-CoA  (mitochondria)
   Genes: CRAT or CPT2

15. MAR02609
   L-carnitine [cytosol] + tetradecanoylcarnitine [mitochondria] <=> L-carnitine [mitochondria] + tetradecanoylcarnitine [cytosol]
   Genes: SLC22A9 or SLC22A1 or SLC25A20 or SLC25A29 or SLC22A4

16. MAR02610, EC 2.3.1.7
   CoA + tetradecanoylcarnitine <=> L-carnitine + myristoyl-CoA  (mitochondria)
   Genes: CRAT or CPT2

17. MAR02613, EC 2.3.1.7
   (9E)-tetradecenoyl-CoA + L-carnitine <=> CoA + tetradecenoylcarnitine(5)  (mitochondria)
   Genes: CRAT or CPT2

18. MAR02612
   L-carnitine [cytosol] + tetradecenoylcarnitine(5) [mitochondria] => L-carnitine [mitochondria] + tetradecenoylcarnitine(5) [cytosol]
   Genes: SLC22A9 or SLC22A1 or SLC25A20 or SLC25A29 or SLC22A4 Closed in the default model.

19. MAR02616
   L-carnitine [cytosol] + tetradecenoylcarnitine(7) [mitochondria] <=> L-carnitine [mitochondria] + tetradecenoylcarnitine(7) [cytosol]
   Genes: SLC22A9 or SLC22A1 or SLC25A20 or SLC25A29 or SLC22A4

20. MAR02618, EC 2.3.1.7
   (7Z)-tetradecenoyl-CoA + L-carnitine <=> CoA + tetradecenoylcarnitine(7)  (mitochondria)
   Genes: CRAT or CPT2

21. MAR02621
   L-carnitine [cytosol] + tetradecenoylcarnitine(9) [mitochondria] <=> L-carnitine [mitochondria] + tetradecenoylcarnitine(9) [cytosol]
   Genes: SLC22A9 or SLC22A1 or SLC25A20 or SLC25A29 or SLC22A4

22. MAR02622, EC 2.3.1.7
   5-tetradecenoyl-CoA + L-carnitine <=> CoA + tetradecenoylcarnitine(9)  (mitochondria)
   Genes: CRAT or CPT2

23. MAR02625, EC 2.3.1.7
   CoA + pentadecanoylcarnitine <=> L-carnitine + pentadecanoyl-CoA  (mitochondria)
   Genes: CRAT or CPT2

24. MAR02630, EC 2.3.1.7
   CoA + L-palmitoylcarnitine <=> L-carnitine + palmitoyl-CoA  (mitochondria)
   Genes: CRAT or CPT2
   Evidence: PMID 1735445, 1988962, 2355017, 6361812, 7892212, 7711730

25. MAR02635, EC 2.3.1.7
   7-hexadecenoyl-CoA + L-carnitine <=> CoA + hexadecenoylcarnitine(9)  (mitochondria)
   Genes: CRAT or CPT2

26. MAR02634
   hexadecenoylcarnitine(9) [mitochondria] + L-carnitine [cytosol] => hexadecenoylcarnitine(9) [cytosol] + L-carnitine [mitochondria]
   Genes: SLC22A9 or SLC22A1 or SLC25A20 or SLC25A29 or SLC22A4 Closed in the default model.

27. MAR02640, EC 2.3.1.7
   CoA + palmitoleoyl-carnitine <=> L-carnitine + palmitoleoyl-CoA  (mitochondria)
   Genes: CRAT or CPT2
   Evidence: PMID 1735445, 1988962, 2355017, 6361812, 7892212

28. MAR02646, EC 2.3.1.7
   CoA + heptadecanoylcarnitine <=> heptadecanoyl-CoA + L-carnitine  (mitochondria)
   Genes: CRAT or CPT2

29. MAR02649
   heptadecenoylcarnitine(7) [mitochondria] + L-carnitine [cytosol] <=> heptadecenoylcarnitine(7) [cytosol] + L-carnitine [mitochondria]
   Genes: SLC22A9 or SLC22A1 or SLC25A20 or SLC25A29 or SLC22A4

30. MAR02650, EC 2.3.1.7
   (10Z)-heptadecenoyl-CoA + L-carnitine <=> CoA + heptadecenoylcarnitine(7)  (mitochondria)
   Genes: CRAT or CPT2

31. MAR02652
   heptadecenoylcarnitine(8) [mitochondria] + L-carnitine [cytosol] <=> heptadecenoylcarnitine(8) [cytosol] + L-carnitine [mitochondria]
   Genes: SLC22A9 or SLC22A1 or SLC25A20 or SLC25A29 or SLC22A4

32. MAR02653, EC 2.3.1.7
   9-heptadecenoyl-CoA + L-carnitine <=> CoA + heptadecenoylcarnitine(8)  (mitochondria)
   Genes: CRAT or CPT2

33. MAR02656, EC 2.3.1.7
   CoA + stearoylcarnitine <=> L-carnitine + stearoyl-CoA  (mitochondria)
   Genes: CRAT or CPT2

34. MAR02659, EC 2.3.1.7
   (13Z)-octadecenoyl-CoA + L-carnitine <=> CoA + octadecenoylcarnitine(5)  (mitochondria)
   Genes: CRAT or CPT2

35. MAR02658
   L-carnitine [cytosol] + octadecenoylcarnitine(5) [mitochondria] => L-carnitine [mitochondria] + octadecenoylcarnitine(5) [cytosol]
   Genes: SLC22A9 or SLC22A1 or SLC25A20 or SLC25A29 or SLC22A4 Closed in the default model.

36. MAR02661
   L-carnitine [cytosol] + octadecenoylcarnitine(7) [mitochondria] <=> L-carnitine [mitochondria] + octadecenoylcarnitine(7) [cytosol]
   Genes: SLC22A9 or SLC22A1 or SLC25A20 or SLC25A29 or SLC22A4

37. MAR02662, EC 2.3.1.7
   CoA + octadecenoylcarnitine(7) <=> cis-vaccenoyl-CoA + L-carnitine  (mitochondria)
   Genes: CRAT or CPT2

38. MAR02664
   L-carnitine [cytosol] + L-oleoylcarnitine [mitochondria] <=> L-carnitine [mitochondria] + L-oleoylcarnitine [cytosol]
   Genes: SLC22A9 or SLC22A1 or SLC25A20 or SLC25A29 or SLC22A4
   Evidence: PMID 14598172, 18406340, 6361812, 8132483, 1735445, 1988962, 2351134, 2355017, 7892212

39. MAR02665, EC 2.3.1.7
   CoA + L-oleoylcarnitine <=> L-carnitine + oleoyl-CoA  (mitochondria)
   Genes: CRAT or CPT2
   Evidence: PMID 1735445, 1988962, 2355017, 6361812, 7892212

40. MAR02667
   (9E)-octadecenoylcarnitine [cytosol] + L-carnitine [mitochondria] => (9E)-octadecenoylcarnitine [mitochondria] + L-carnitine [cytosol]
   Genes: SLC22A9 or SLC22A1 or SLC25A20 or SLC25A29 or SLC22A4 Closed in the default model.

41. MAR02668, EC 2.3.1.7
   (9E)-octadecenoyl-CoA + L-carnitine <=> (9E)-octadecenoylcarnitine + CoA  (mitochondria)
   Genes: CRAT or CPT2

42. MAR02624
   L-carnitine [cytosol] + pentadecanoylcarnitine [mitochondria] => L-carnitine [mitochondria] + pentadecanoylcarnitine [cytosol]
   Genes: SLC22A9 or SLC22A1 or SLC25A20 or SLC25A29 or SLC22A4 Closed in the default model.

43. MAR02670
   L-carnitine [cytosol] + octadecenoylcarnitine(11) [mitochondria] <=> L-carnitine [mitochondria] + octadecenoylcarnitine(11) [cytosol]
   Genes: SLC22A9 or SLC22A1 or SLC25A20 or SLC25A29 or SLC22A4

44. MAR02671, EC 2.3.1.7
   (7Z)-octadecenoyl-CoA + L-carnitine <=> CoA + octadecenoylcarnitine(11)  (mitochondria)
   Genes: CRAT or CPT2

45. MAR02673
   (6Z,9Z)-octadecadienoylcarnitine [cytosol] + L-carnitine [mitochondria] => (6Z,9Z)-octadecadienoylcarnitine [mitochondria] + L-carnitine [cytosol]
   Genes: SLC22A9 or SLC22A1 or SLC25A20 or SLC25A29 or SLC22A4 Closed in the default model.

46. MAR02674, EC 2.3.1.7
   (6Z,9Z)-octadecadienoyl-CoA + L-carnitine <=> (6Z,9Z)-octadecadienoylcarnitine + CoA  (mitochondria)
   Genes: CRAT or CPT2

47. MAR02629
   L-carnitine [cytosol] + L-palmitoylcarnitine [mitochondria] => L-carnitine [mitochondria] + L-palmitoylcarnitine [cytosol]
   Genes: SLC22A9 or SLC22A1 or SLC25A20 or SLC25A29 or SLC22A4
   Evidence: PMID 14598172, 18406340, 6361812, 8132483, 1735445, 1988962, 2351134, 2355017, 7892212, 9399886 Closed in the default model.

48. MAR02676
   L-carnitine [cytosol] + nonadecanoylcarnitine [mitochondria] <=> L-carnitine [mitochondria] + nonadecanoylcarnitine [cytosol]
   Genes: SLC22A9 or SLC22A1 or SLC25A20 or SLC25A29 or SLC22A4

49. MAR02677, EC 2.3.1.7
   CoA + nonadecanoylcarnitine <=> L-carnitine + nonadecanoyl-CoA  (mitochondria)
   Genes: CRAT or CPT2

50. MAR02680, EC 2.3.1.7
   CoA + eicosanoylcarnitine <=> eicosanoyl-CoA + L-carnitine  (mitochondria)
   Genes: CRAT or CPT2

51. MAR02682
   eicosenoylcarnitine(7) [mitochondria] + L-carnitine [cytosol] <=> eicosenoylcarnitine(7) [cytosol] + L-carnitine [mitochondria]
   Genes: SLC22A9 or SLC22A1 or SLC25A20 or SLC25A29 or SLC22A4

52. MAR02683, EC 2.3.1.7
   (13Z)-eicosenoyl-CoA + L-carnitine <=> CoA + eicosenoylcarnitine(7)  (mitochondria)
   Genes: CRAT or CPT2

53. MAR02685
   eicosenoylcarnitine(9) [mitochondria] + L-carnitine [cytosol] <=> eicosenoylcarnitine(9) [cytosol] + L-carnitine [mitochondria]
   Genes: SLC22A9 or SLC22A1 or SLC25A20 or SLC25A29 or SLC22A4

54. MAR02686, EC 2.3.1.7
   (11Z)-eicosenoyl-CoA + L-carnitine <=> CoA + eicosenoylcarnitine(9)  (mitochondria)
   Genes: CRAT or CPT2

55. MAR02688
   eicosenoylcarnitine(11) [mitochondria] + L-carnitine [cytosol] <=> eicosenoylcarnitine(11) [cytosol] + L-carnitine [mitochondria]
   Genes: SLC22A9 or SLC22A1 or SLC25A20 or SLC25A29 or SLC22A4

56. MAR02689, EC 2.3.1.7
   9-eicosenoyl-CoA + L-carnitine <=> CoA + eicosenoylcarnitine(11)  (mitochondria)
   Genes: CRAT or CPT2

57. MAR02691
   (8Z,11Z)-eicosadienoylcarnitine [cytosol] + L-carnitine [mitochondria] <=> (8Z,11Z)-eicosadienoylcarnitine [mitochondria] + L-carnitine [cytosol]
   Genes: SLC22A9 or SLC22A1 or SLC25A20 or SLC25A29 or SLC22A4

58. MAR02692, EC 2.3.1.7
   (8Z,11Z)-eicosadienoyl-CoA + L-carnitine <=> (8Z,11Z)-eicosadienoylcarnitine + CoA  (mitochondria)
   Genes: CRAT or CPT2

59. MAR02638
   L-carnitine [cytosol] + palmitoleoyl-carnitine [mitochondria] => L-carnitine [mitochondria] + palmitoleoyl-carnitine [cytosol]
   Genes: SLC22A9 or SLC22A1 or SLC25A20 or SLC25A29 or SLC22A4
   Evidence: PMID 14598172, 18406340, 6361812, 8132483, 1735445, 1988962, 2351134, 2355017, 7892212 Closed in the default model.

60. MAR02695
   (5Z,8Z,11Z)-eicosatrienoylcarnitine [cytosol] + L-carnitine [mitochondria] <=> (5Z,8Z,11Z)-eicosatrienoylcarnitine [mitochondria] + L-carnitine [cytosol]
   Genes: SLC22A9 or SLC22A1 or SLC25A20 or SLC25A29 or SLC22A4

61. MAR02697, EC 2.3.1.7
   (5Z,8Z,11Z)-eicosatrienoyl-CoA + L-carnitine <=> (5Z,8Z,11Z)-eicosatrienoylcarnitine + CoA  (mitochondria)
   Genes: CRAT or CPT2

62. MAR02644
   heptadecanoylcarnitine [mitochondria] + L-carnitine [cytosol] => heptadecanoylcarnitine [cytosol] + L-carnitine [mitochondria]
   Genes: SLC22A9 or SLC22A1 or SLC25A20 or SLC25A29 or SLC22A4 Closed in the default model.

63. MAR02700
   heneicosanoylcarnitine [mitochondria] + L-carnitine [cytosol] <=> heneicosanoylcarnitine [cytosol] + L-carnitine [mitochondria]
   Genes: SLC22A9 or SLC22A1 or SLC25A20 or SLC25A29 or SLC22A4

64. MAR02701, EC 2.3.1.7
   CoA + heneicosanoylcarnitine <=> heneicosanoyl-CoA + L-carnitine  (mitochondria)
   Genes: CRAT or CPT2

65. MAR02703
   docosanoylcarnitine [mitochondria] + L-carnitine [cytosol] <=> docosanoylcarnitine [cytosol] + L-carnitine [mitochondria]
   Genes: SLC22A9 or SLC22A1 or SLC25A20 or SLC25A29 or SLC22A4

66. MAR02704, EC 2.3.1.7
   CoA + docosanoylcarnitine <=> docosanoyl-CoA + L-carnitine  (mitochondria)
   Genes: CRAT or CPT2

67. MAR02706
   docosenoylcarnitine [mitochondria] + L-carnitine [cytosol] <=> docosenoylcarnitine [cytosol] + L-carnitine [mitochondria]
   Genes: SLC22A9 or SLC22A1 or SLC25A20 or SLC25A29 or SLC22A4

68. MAR02707, EC 2.3.1.7
   (13Z)-docosenoyl-CoA + L-carnitine <=> CoA + docosenoylcarnitine  (mitochondria)
   Genes: CRAT or CPT2

69. MAR02709
   docosenoylcarnitine(11) [mitochondria] + L-carnitine [cytosol] <=> docosenoylcarnitine(11) [cytosol] + L-carnitine [mitochondria]
   Genes: SLC22A9 or SLC22A1 or SLC25A20 or SLC25A29 or SLC22A4

70. MAR02710, EC 2.3.1.7
   (11Z)-docosenoyl-CoA + L-carnitine <=> CoA + docosenoylcarnitine(11)  (mitochondria)
   Genes: CRAT or CPT2

71. MAR02712
   L-carnitine [cytosol] + octadecatrienoylcarnitine [mitochondria] <=> L-carnitine [mitochondria] + octadecatrienoylcarnitine [cytosol]
   Genes: SLC22A9 or SLC22A1 or SLC25A20 or SLC25A29 or SLC22A4

72. MAR02713, EC 2.3.1.7
   CoA + octadecatrienoylcarnitine <=> L-carnitine + linolenoyl-CoA  (mitochondria)
   Genes: CRAT or CPT2

73. MAR02715
   (6Z,9Z,12Z,15Z)-octadecatetraenoylcarnitine [cytosol] + L-carnitine [mitochondria] => (6Z,9Z,12Z,15Z)-octadecatetraenoylcarnitine [mitochondria] + L-carnitine [cytosol]
   Genes: SLC22A9 or SLC22A1 or SLC25A20 or SLC25A29 or SLC22A4 Closed in the default model.

74. MAR02716, EC 2.3.1.7
   (6Z,9Z,12Z,15Z)-octadecatetraenoyl-CoA + L-carnitine <=> (6Z,9Z,12Z,15Z)-octadecatetraenoylcarnitine + CoA  (mitochondria)
   Genes: CRAT or CPT2

75. MAR02655
   L-carnitine [cytosol] + stearoylcarnitine [mitochondria] => L-carnitine [mitochondria] + stearoylcarnitine [cytosol]
   Genes: SLC22A9 or SLC22A1 or SLC25A20 or SLC25A29 or SLC22A4 Closed in the default model.

76. MAR02718
   (8Z,11Z,14Z,17Z)-eicosatetraenoylcarnitine [cytosol] + L-carnitine [mitochondria] => (8Z,11Z,14Z,17Z)-eicosatetraenoylcarnitine [mitochondria] + L-carnitine [cytosol]
   Genes: SLC22A9 or SLC22A1 or SLC25A20 or SLC25A29 or SLC22A4 Closed in the default model.

77. MAR02719, EC 2.3.1.7
   (8Z,11Z,14Z,17Z)-eicosatetraenoyl-CoA + L-carnitine <=> (8Z,11Z,14Z,17Z)-eicosatetraenoylcarnitine + CoA  (mitochondria)
   Genes: CRAT or CPT2

78. MAR02679
   eicosanoylcarnitine [mitochondria] + L-carnitine [cytosol] => eicosanoylcarnitine [cytosol] + L-carnitine [mitochondria]
   Genes: SLC22A9 or SLC22A1 or SLC25A20 or SLC25A29 or SLC22A4 Closed in the default model.

79. MAR02722
   (5Z,8Z,11Z,14Z,17Z)-eicosapentaenoylcarnitine [cytosol] + L-carnitine [mitochondria] <=> (5Z,8Z,11Z,14Z,17Z)-eicosapentaenoylcarnitine [mitochondria] + L-carnitine [cytosol]
   Genes: SLC22A9 or SLC22A1 or SLC25A20 or SLC25A29 or SLC22A4

80. MAR02724, EC 2.3.1.7
   (5Z,8Z,11Z,14Z,17Z)-eicosapentaenoyl-CoA + L-carnitine <=> (5Z,8Z,11Z,14Z,17Z)-eicosapentaenoylcarnitine + CoA  (mitochondria)
   Genes: CRAT or CPT2

81. MAR02731
   docosahexaenoylcarnitine [mitochondria] + L-carnitine [cytosol] => docosahexaenoylcarnitine [cytosol] + L-carnitine [mitochondria]
   Genes: SLC22A9 or SLC22A1 or SLC25A20 or SLC25A29 or SLC22A4 Closed in the default model.

82. MAR02727
   (7Z,10Z,13Z,16Z,19Z)-docosapentaenoylcarnitine [cytosol] + L-carnitine [mitochondria] => (7Z,10Z,13Z,16Z,19Z)-docosapentaenoylcarnitine [mitochondria] + L-carnitine [cytosol]
   Genes: SLC22A9 or SLC22A1 or SLC25A20 or SLC25A29 or SLC22A4 Closed in the default model.

83. MAR02729, EC 2.3.1.7
   (7Z,10Z,13Z,16Z,19Z)-docosapentaenoyl-CoA + L-carnitine <=> (7Z,10Z,13Z,16Z,19Z)-docosapentaenoylcarnitine + CoA  (mitochondria)
   Genes: CRAT or CPT2

84. MAR02734
   (11Z,14Z,17Z)-eicosatrienoylcarnitine [cytosol] + L-carnitine [mitochondria] <=> (11Z,14Z,17Z)-eicosatrienoylcarnitine [mitochondria] + L-carnitine [cytosol]
   Genes: SLC22A9 or SLC22A1 or SLC25A20 or SLC25A29 or SLC22A4

85. MAR02735, EC 2.3.1.7
   (11Z,14Z,17Z)-eicosatrienoyl-CoA + L-carnitine <=> (11Z,14Z,17Z)-eicosatrienoylcarnitine + CoA  (mitochondria)
   Genes: CRAT or CPT2

86. MAR02737
   13,16,19-docosatrienoylcarnitine [cytosol] + L-carnitine [mitochondria] <=> 13,16,19-docosatrienoylcarnitine [mitochondria] + L-carnitine [cytosol]
   Genes: SLC22A9 or SLC22A1 or SLC25A20 or SLC25A29 or SLC22A4

87. MAR02738, EC 2.3.1.7
   13,16,19-docosatrienoyl-CoA + L-carnitine <=> 13,16,19-docosatrienoylcarnitine + CoA  (mitochondria)
   Genes: CRAT or CPT2

88. MAR02740
   10,13,16,19-docosatetraenoylcarnitine [cytosol] + L-carnitine [mitochondria] <=> 10,13,16,19-docosatetraenoylcarnitine [mitochondria] + L-carnitine [cytosol]
   Genes: SLC22A9 or SLC22A1 or SLC25A20 or SLC25A29 or SLC22A4

89. MAR02741, EC 2.3.1.7
   10,13,16,19-docosatetraenoyl-CoA + L-carnitine <=> 10,13,16,19-docosatetraenoylcarnitine + CoA  (mitochondria)
   Genes: CRAT or CPT2

90. MAR02744
   L-carnitine [cytosol] + linoleic-carnitine [mitochondria] => L-carnitine [mitochondria] + linoleic-carnitine [cytosol]
   Genes: SLC22A9 or SLC22A1 or SLC25A20 or SLC25A29 or SLC22A4 Closed in the default model.

91. MAR02732, EC 2.3.1.7
   (4Z,7Z,10Z,13Z,16Z,19Z)-docosahexaenoyl-CoA + L-carnitine <=> CoA + docosahexaenoylcarnitine  (mitochondria)
   Genes: CRAT or CPT2

92. MAR02750, EC 2.3.1.7
   CoA + gamma-linolenoylcarnitine <=> gamma-linolenoyl-CoA + L-carnitine  (mitochondria)
   Genes: CRAT or CPT2

93. MAR02754, EC 2.3.1.7
   CoA + eicosatrienoylcarnitine <=> dihomo-gamma-linolenoyl-CoA + L-carnitine  (mitochondria)
   Genes: CRAT or CPT2

94. MAR02758, EC 2.3.1.7
   arachidonyl-carnitine + CoA <=> arachidonyl-CoA + L-carnitine  (mitochondria)
   Genes: CRAT or CPT2

95. MAR02761, EC 2.3.1.7
   (7Z,10Z,13Z,16Z)-docosatetraenoyl-CoA + L-carnitine <=> CoA + ocosatetraenoylcarnitine  (mitochondria)
   Genes: CRAT or CPT2

96. MAR02760
   L-carnitine [cytosol] + ocosatetraenoylcarnitine [mitochondria] => L-carnitine [mitochondria] + ocosatetraenoylcarnitine [cytosol]
   Genes: SLC22A9 or SLC22A1 or SLC25A20 or SLC25A29 or SLC22A4 Closed in the default model.

97. MAR02764
   (4Z,7Z,10Z,13Z,16Z)-docosapentaenoylcarnitine [cytosol] + L-carnitine [mitochondria] => (4Z,7Z,10Z,13Z,16Z)-docosapentaenoylcarnitine [mitochondria] + L-carnitine [cytosol]
   Genes: SLC22A9 or SLC22A1 or SLC25A20 or SLC25A29 or SLC22A4 Closed in the default model.

98. MAR02766, EC 2.3.1.7
   (4Z,7Z,10Z,13Z,16Z)-docosapentaenoyl-CoA + L-carnitine <=> (4Z,7Z,10Z,13Z,16Z)-docosapentaenoylcarnitine + CoA  (mitochondria)
   Genes: CRAT or CPT2

99. MAR02748
   gamma-linolenoylcarnitine [mitochondria] + L-carnitine [cytosol] => gamma-linolenoylcarnitine [cytosol] + L-carnitine [mitochondria]
   Genes: SLC22A9 or SLC22A1 or SLC25A20 or SLC25A29 or SLC22A4 Closed in the default model.

100. MAR02769
   eicosadienoylcarnitine [mitochondria] + L-carnitine [cytosol] <=> eicosadienoylcarnitine [cytosol] + L-carnitine [mitochondria]
   Genes: SLC22A9 or SLC22A1 or SLC25A20 or SLC25A29 or SLC22A4

101. MAR02770, EC 2.3.1.7
   (11Z,14Z)-eicosadienoyl-CoA + L-carnitine <=> CoA + eicosadienoylcarnitine  (mitochondria)
   Genes: CRAT or CPT2

102. MAR02772
   (13Z,16Z)-docosadienoylcarnitine [cytosol] + L-carnitine [mitochondria] <=> (13Z,16Z)-docosadienoylcarnitine [mitochondria] + L-carnitine [cytosol]
   Genes: SLC22A9 or SLC22A1 or SLC25A20 or SLC25A29 or SLC22A4

103. MAR02773, EC 2.3.1.7
   (13Z,16Z)-docosadienoyl-CoA + L-carnitine <=> (13Z,16Z)-docosadienoylcarnitine + CoA + H+  (mitochondria)
   Genes: CRAT or CPT2

104. MAR02753
   eicosatrienoylcarnitine [mitochondria] + L-carnitine [cytosol] => eicosatrienoylcarnitine [cytosol] + L-carnitine [mitochondria]
   Genes: SLC22A9 or SLC22A1 or SLC25A20 or SLC25A29 or SLC22A4 Closed in the default model.

105. MAR02775
   10,13,16-docosatrienoylcarnitine [cytosol] + L-carnitine [mitochondria] <=> 10,13,16-docosatrienoylcarnitine [mitochondria] + L-carnitine [cytosol]
   Genes: SLC22A9 or SLC22A1 or SLC25A20 or SLC25A29 or SLC22A4

106. MAR02776, EC 2.3.1.7
   10,13,16-docosatrienoyl-CoA + L-carnitine <=> 10,13,16-docosatrienoylcarnitine + CoA  (mitochondria)
   Genes: CRAT or CPT2

107. MAR02757
   arachidonyl-carnitine [mitochondria] + L-carnitine [cytosol] => arachidonyl-carnitine [cytosol] + L-carnitine [mitochondria]
   Genes: SLC22A9 or SLC22A1 or SLC25A20 or SLC25A29 or SLC22A4 Closed in the default model.

108. MAR03519
   4(R),8-dimethyl-nonanoyl-CoA + L-carnitine <=> 4,8-dimethylnonanoylcarnitine + CoA  (mitochondria)

109. MAR03520
   4,8-dimethylnonanoylcarnitine [cytosol] + L-carnitine [mitochondria] => 4,8-dimethylnonanoylcarnitine [mitochondria] + L-carnitine [cytosol] Closed in the default model.

110. MAR08418
   2,6-dimethylheptanoyl-carnitine [cytosol] + L-carnitine [mitochondria] <=> 2,6-dimethylheptanoyl-carnitine [mitochondria] + L-carnitine [cytosol]

111. MAR08417
   2(S),6-dimethyl-heptanoyl-CoA + L-carnitine <=> 2,6-dimethylheptanoyl-carnitine + CoA  (mitochondria)

112. MAR02745, EC 2.3.1.7
   CoA + linoleic-carnitine => L-carnitine + linoleoyl-CoA  (mitochondria)
   Genes: CRAT or CPT2

Genes: SLC25A20, CRAT, CPT2, CROT, SLC25A29, SLC22A9, SLC22A1, SLC22A4

Subsystem: Carnitine shuttle (mitochondrial)